One subsystem of Generated from BioCyc Pathway/Genome Database (eriwitt/HelpColForPTools), a genome-scale metabolic model of an organism or community that the file does not name: 29 reactions.

1. biomass
   0.42814 L-alanine + 0.0474868 L-cysteine + 0.238013 L-aspartate + 0.342462 L-glutamate + 0.132696 L-phenylalanine + 0.362315 glycine + 0.052214 L-histidine + 0.317804 L-isoleucine + 0.31742 L-lysine + 0.335397 L-leucine + 0.132136 L-methionine + 0.169442 L-asparagine + 0.169602 L-proline + 0.13714 L-glutamine + 0.197761 L-arginine + 0.224932 L-serine + 0.234119 L-threonine + 0.355534 L-valine + 0.0307978 L-tryptophan + 0.109354 L-tyrosine + 0.0175744 dATP + 0.0175461 dTTP + 0.0141763 dGTP + 0.0144034 dCTP + 19.1058 ATP + 0.0812823 UTP + 0.127225 GTP + 0.0950902 CTP + 18.9977 H2O + 4.9e-09 thiamine diphosphate + 1e-10 adenosylcobalamin + 6.8e-09 biotin + 8e-09 (R)-lipoate + 0.00949563 Mg2+ + 0.00225431 Ca2+ + 1.0045e-06 Mn2+ + 5.5704e-06 Co2+ + 0.0972242 chloride + 4.99985e-05 Fe2+ + 0.000576 CoA + 0.000223 pyridoxal 5'-phosphate + 1e-05 S-adenosyl-L-methionine + 0.000223 FAD + 0.001831 NAD+ + 0.000447 NADP+ + 0.000223 siroheme + 0.32 (3R)-3-hydroxybutanoyl-CoA + 0.003024 palmitoyl-CoA + 0.000189 stearoyl-CoA + 0.002268 myristoyl-CoA + 0.013894 ditrans,octacis-undecaprenyldiphospho-[(N-acetyl-beta-D-glucosaminyl)-(1,4)-]-N-acetyl-alpha-D-muramoyl-L-alanyl-gamma-D-glutamyl-meso-2,6-diaminopimeloyl-D-alanyl-D-alanine → 18.9977 ADP + 18.9977 phosphate + 18.9977 H+ + 0.0637002 diphosphate  (CCO-CYTOSOL)

Boundary reactions, CCO-EXTRACELLULAR, enters the system: crotonate; H2O; phosphate; ammonium; sulfate; K+; Mg2+; Ca2+; Mn2+; Fe2+; Co2+; chloride; thiamine; cob(I)alamin; 4-aminobenzoate; (R)-lipoate; biotin; hydrogen sulfide; CO2; N2.

Boundary reactions, CCO-CYTOSOL, enters the system: an [L-cysteine desulfurase].

Boundary reactions, CCO-CYTOSOL, leaves the system: an S-sulfanyl-[L-cysteine desulfurase]; fumarate; adenosine; H+; hydroxylamine.

Boundary reactions, CCO-EXTRACELLULAR, leaves the system: acetate; butanoate.

Subsystem: Other